Path2Models BMID000000142540: Pentose phosphate pathway
Organism: Mycobacterium tuberculosis str. Beijing/NITR203
19 reactions and 18 genes.
The model assigns no subsystems; reactions are grouped by the KEGG pathway of their KEGG reaction, so a group may be only a fragment of its pathway. Arrows are two-way because the pipeline did not curate directions.

reaction | equation | compartment | EC | gene rule | PMID
MNXR2184_i: D-fructose-1,6-bisphosphate D-glyceraldehyde-3-phosphate-lyase (glycerone-phosphate-forming) | D-fructofuranose 1,6-bisphosphate(4-) <-> D-glyceraldehyde 3-phosphate + glycerone phosphate | intracellular | 4.1.2.13 | J112_01950 | -
MNXR1794_i: 2-deoxy-D-ribose-5-phosphate acetaldehyde-lyase (D-glyceraldehyde-3-phosphate-forming) | D-glyceraldehyde 3-phosphate + acetaldehyde <-> 2-deoxy-D-ribofuranose 5-phosphate(2-) | intracellular | 4.1.2.4 | J112_02545 | -
MNXR34453_i: R02750 | H(+) + 2-deoxy-D-ribofuranose 5-phosphate(2-) + ADP <-> ATP + Deoxyribose | intracellular | 2.7.1.15 | J112_13085 | -
MNXR56324_i: Sedoheptulose-7-phosphate:D-glyceraldehyde-3-phosphate glycolaldehyde transferase | sedoheptulose 7-phosphate(2-) + D-glyceraldehyde 3-phosphate <-> D-xylulose 5-phosphate(2-) + D-ribose 5-phosphate | intracellular | 2.2.1.1 | J112_07795 | -
MNXR55861_i: ATP:D-ribose-5-phosphate diphosphotransferase | H(+) + AMP + 5-phosphoribosyl diphosphate <-> ATP + D-ribose 5-phosphate | intracellular | 2.7.6.1 | J112_05485 | -
MNXR57089_i: ATP:D-ribose 5-phosphotransferase | H(+) + ADP + D-ribose 5-phosphate <-> ATP + beta-D-ribose | intracellular | 2.7.1.15 | J112_13085 | -
MNXR55894_i: D-ribose-5-phosphate aldose-ketose-isomerase | D-ribulose 5-phosphate(2-) <-> D-ribose 5-phosphate | intracellular | 5.3.1.20, 5.3.1.6 | J112_13225 | -
MNXR55844_i: D-Ribose 1,5-phosphomutase | alpha-D-ribose 1-phosphate(2-) <-> D-ribose 5-phosphate | intracellular | 5.4.2.2, 5.4.2.7 | J112_16435 | -
MNXR4653_i: D-Ribulose-5-phosphate 3-epimerase | D-xylulose 5-phosphate(2-) <-> D-ribulose 5-phosphate(2-) | intracellular | 5.1.3.1 | J112_07580 | -
MNXR2793_i: 6-phospho-D-gluconate:NADP+ 2-oxidoreductase (decarboxylating) | CO(2) + D-ribulose 5-phosphate(2-) + NADPH <-> 6-phosphonatooxy-D-gluconate + NADP(+) | intracellular | 1.1.1.-, 1.1.1.44 | J112_06050 or J112_09835 | -
MNXR4190_i: 6-Phospho-D-glucono-1,5-lactone lactonohydrolase | H2O + 6-O-phosphono-D-glucono-1,5-lactone <-> H(+) + 6-phosphonatooxy-D-gluconate | intracellular | 3.1.1.31 | J112_07775 | -
MNXR2456_i: D-glucose-6-phosphate:NADP+ 1-oxidoreductase | H(+) + 6-O-phosphono-D-glucono-1,5-lactone + NADPH <-> NADP(+) + beta-D-glucose 6-phosphate(2-) | intracellular | 1.1.1.49 | J112_06045 or J112_07785 | -
MNXR6501_i: alpha-D-Glucose 6-phosphate ketol-isomerase | alpha-D-glucose 6-phosphate(2-) <-> beta-D-glucose 6-phosphate(2-) | intracellular | 5.1.3.15, 5.3.1.9 | J112_05095 | -
MNXR35646_i: D-Fructose 6-phosphate:D-glyceraldehyde-3-phosphate glycolaldehyde transferase | D-xylulose 5-phosphate(2-) + D-erythrose 4-phosphate(2-) <-> D-glyceraldehyde 3-phosphate + beta-D-fructofuranose 6-phosphate(2-) | intracellular | 2.2.1.1 | J112_07795 | -
MNXR35645_i: sedoheptulose-7-phosphate:D-glyceraldehyde-3-phosphate glyceronetransferase | D-erythrose 4-phosphate(2-) + beta-D-fructofuranose 6-phosphate(2-) <-> sedoheptulose 7-phosphate(2-) + D-glyceraldehyde 3-phosphate | intracellular | 2.2.1.2 | J112_07790 | -
MNXR39694_i: ATP:D-fructose-6-phosphate 1-phosphotransferase | H(+) + D-fructofuranose 1,6-bisphosphate(4-) + ADP <-> ATP + beta-D-fructofuranose 6-phosphate(2-) | intracellular | 2.7.1.11 | J112_10860 or J112_16115 or J112_05935 | -
MNXR39683_i: D-Fructose-1,6-bisphosphate 1-phosphohydrolase | H2O + D-fructofuranose 1,6-bisphosphate(4-) <-> beta-D-fructofuranose 6-phosphate(2-) + phosphate | intracellular | 3.1.3.11 | J112_05935 or J112_10860 or J112_16115 | -
MNXR35757_i: alpha-D-Glucose 6-phosphate ketol-isomerase | beta-D-fructofuranose 6-phosphate(2-) <-> alpha-D-glucose 6-phosphate(2-) | intracellular | 5.3.1.9 | J112_05095 | -
MNXR39702_i: ADP:D-fructose-6-phosphate 1-phosphotransferase | H(+) + AMP + D-fructofuranose 1,6-bisphosphate(4-) <-> ADP + beta-D-fructofuranose 6-phosphate(2-) | intracellular | 2.7.1.146 | J112_05935 or J112_10860 or J112_16115 | -

Genes: J112_01950, J112_10860, J112_16115, J112_05935, J112_05095, J112_13085, J112_02545, J112_05485, J112_07795, J112_13225, J112_07580, J112_06050, J112_09835, J112_07775, J112_06045, J112_07785, J112_07790, J112_16435